GCA_010669225.1 (dienerlab/2026_strain_course): glycolysis III (from glucose)
Organism: an organism or community that the file does not name
77 reactions and 11 genes.

reaction | equation | compartment | EC | gene rule | PMID
rxn00216_c0: ATP:D-glucose 6-phosphotransferase | D-Glucose + ATP => H+ + ADP + D-glucose-6-phosphate | cytosol | 2.7.1.1, 2.7.1.2 | - | -
rxn00558_c0: D-glucose-6-phosphate aldose-ketose-isomerase | D-glucose-6-phosphate <=> D-fructose-6-phosphate | cytosol | 5.3.1.9 | CP048627_1_2118 | -
rxn00545_c0: ATP:D-fructose-6-phosphate 1-phosphotransferase | ATP + D-fructose-6-phosphate => H+ + ADP + D-fructose-1,6-bisphosphate | cytosol | 2.7.1.11 | CP048627_1_2448 or CP048627_1_438 | -
rxn00786_c0: D-fructose-1,6-bisphosphate D-glyceraldehyde-3-phosphate-lyase (glycerone-phosphate-forming) | D-fructose-1,6-bisphosphate <=> Glycerone-phosphate + Glyceraldehyde3-phosphate | cytosol | 4.1.2.13 | CP048627_1_511 or CP048627_1_630 | -
rxn00747_c0: D-glyceraldehyde-3-phosphate aldose-ketose-isomerase | Glyceraldehyde3-phosphate <=> Glycerone-phosphate | cytosol | 5.3.1.1 | CP048627_1_1180 | -
rxn01334_c0: Sedoheptulose 1,7-bisphosphate D-glyceraldehyde-3-phosphate-lyase | Sedoheptulose 1,7-bisphosphate <=> Glycerone-phosphate + D-Erythrose4-phosphate | cytosol | 4.1.2.13 | CP048627_1_511 or CP048627_1_630 | -
rxn01870_c0: D-Fructose 1-phosphate D-glyceraldehyde-3-phosphate-lyase | D-fructose-1-phosphate <=> Glycerone-phosphate + D-Glyceraldehyde | cytosol | 4.1.2.13 | CP048627_1_511 or CP048627_1_630 | -
rxn15116_c0: beta-D-fructose-1,6-bisphosphate D-glyceraldehyde-3-phosphate-lyase (glycerone-phosphate-forming) | 1,6-di-O-phosphonato-beta-D-fructofuranose <=> Glycerone-phosphate + Glyceraldehyde3-phosphate | cytosol | 4.1.2.13 | CP048627_1_511 or CP048627_1_630 | -
rxn00781_c0: D-Glyceraldehyde-3-phosphate:NAD+ oxidoreductase(phosphorylating) | Phosphate + NAD + Glyceraldehyde3-phosphate <=> H+ + NADH + 1,3-Bisphospho-D-glycerate | cytosol | 1.2.1.12 | CP048627_1_1178 | -
rxn01100_c0: ATP:3-phospho-D-glycerate 1-phosphotransferase | ATP + 3-Phosphoglycerate <=> ADP + 1,3-Bisphospho-D-glycerate | cytosol | 2.7.2.3 | CP048627_1_1179 | -
rxn01216_c0: 3-phospho-D-glycerate 1,2-phosphomutase | H+ + 1,3-Bisphospho-D-glycerate => DPG | cytosol | 5.4.2.11 | - | -
rxn01104_c0: 2,3-bisphospho-D-glycerate 2-phosphohydrolase | H2O + DPG => Phosphate + 2 H+ + 3-Phosphoglycerate | cytosol | 5.4.2.11 | - | -
rxn01106_c0: 2-Phospho-D-glycerate 2,3-phosphomutase | 2-Phospho-D-glycerate <=> 3-Phosphoglycerate | cytosol | 5.4.2.12 | CP048627_1_1181 | -
rxn00554_c0: CTP:D-fructose-6-phosphate 1-phosphotransferase | CTP + D-fructose-6-phosphate => H+ + CDP + D-fructose-1,6-bisphosphate | cytosol | 2.7.1.11 | CP048627_1_2448 or CP048627_1_438 | -
rxn00411_c0: CTP:pyruvate 2-O-phosphotransferase | H+ + Phosphoenolpyruvate + CDP => Pyruvate + CTP | cytosol | 2.7.1.40 | CP048627_1_1184 | -
rxn01346_c0: CTP:Sedoheptulose 7-phosphate 1-phosphotransferase | CTP + Sedoheptulose7-phosphate => H+ + CDP + Sedoheptulose 1,7-bisphosphate | cytosol | 2.7.1.11 | CP048627_1_2448 or CP048627_1_438 | -
rxn02315_c0: CTP:D-Tagatose 6-phosphate 1-phosphotransferase | CTP + D-Tagatose 6-phosphate => H+ + CDP + D-Tagatose 1,6-biphosphate | cytosol | 2.7.1.11 | CP048627_1_2448 or CP048627_1_438 | -
rxn15063_c0: CTP:D-fructose-6-phosphate 1-phosphotransferase | CTP + 6-O-phosphonato-beta-D-fructofuranose => H+ + CDP + 1,6-di-O-phosphonato-beta-D-fructofuranose | cytosol | 2.7.1.11 | CP048627_1_2448 or CP048627_1_438 | -
rxn00556_c0: UTP:D-fructose-6-phosphate 1-phosphotransferase | UTP + D-fructose-6-phosphate => H+ + UDP + D-fructose-1,6-bisphosphate | cytosol | 2.7.1.11 | CP048627_1_2448 or CP048627_1_438 | -
rxn00557_c0: ITP:D-fructose-6-phosphate 1-phosphotransferase | ITP + D-fructose-6-phosphate => H+ + IDP + D-fructose-1,6-bisphosphate | cytosol | 2.7.1.11 | CP048627_1_2448 or CP048627_1_438 | -
rxn00517_c0: ITP:pyruvate 2-O-phosphotransferase | H+ + Phosphoenolpyruvate + IDP => Pyruvate + ITP | cytosol | 2.7.1.40 | CP048627_1_1184 | -
rxn00518_c0: ITP:D-glucose 6-phosphotransferase | D-Glucose + ITP => H+ + D-glucose-6-phosphate + IDP | cytosol | 2.7.1.1, 2.7.1.2 | - | -
rxn01977_c0: alpha-D-Glucose 6-phosphate ketol-isomerase | D-glucose-6-phosphate <=> beta-D-Glucose 6-phosphate | cytosol | 5.3.1.9 | CP048627_1_2118 | -
rxn02380_c0: beta-D-Glucose 6-phosphate ketol-isomerase | beta-D-Glucose 6-phosphate <=> D-fructose-6-phosphate | cytosol | 5.3.1.9 | CP048627_1_2118 | -
rxn00635_c0: ITP:D-fructose 6-phosphotransferase | ITP + D-Fructose => H+ + IDP + D-fructose-6-phosphate | cytosol | 2.7.1.1, 2.7.1.2 | - | -
rxn00976_c0: ITP:D-mannose 6-phosphotransferase | ITP + D-Mannose => H+ + IDP + D-mannose-6-phosphate | cytosol | 2.7.1.1, 2.7.1.2 | - | -
rxn01348_c0: ITP:Sedoheptulose 7-phosphate 1-phosphotransferase | ITP + Sedoheptulose7-phosphate => H+ + IDP + Sedoheptulose 1,7-bisphosphate | cytosol | 2.7.1.11 | CP048627_1_2448 or CP048627_1_438 | -
rxn01442_c0: ITP:D-glucosamine 6-phosphotransferase | ITP + GLUM => H+ + IDP + D-Glucosamine phosphate | cytosol | 2.7.1.1, 2.7.1.2 | - | -
rxn02043_c0: ITP:D-hexose 6-phosphotransferase | ITP + D-Hexose => IDP + D-Hexose 6-phosphate | cytosol | 2.7.1.1, 2.7.1.2 | - | -
rxn02059_c0: ITP:D-hexose 6-phosphotransferase | ITP + Sorbitol => H+ + IDP + Sorbitol 6-phosphate | cytosol | 2.7.1.1, 2.7.1.2 | - | -
rxn02317_c0: ITP:D-Tagatose 6-phosphate 1-phosphotransferase | ITP + D-Tagatose 6-phosphate => H+ + IDP + D-Tagatose 1,6-biphosphate | cytosol | 2.7.1.11 | CP048627_1_2448 or CP048627_1_438 | -
rxn15058_c0: ITP:D-glucose 6-phosphotransferase | ITP + ALPHA-D-GLUCOSE => H+ + IDP + 6-O-phosphonato-alpha-D-glucopyranose | cytosol | 2.7.1.1, 2.7.1.2 | - | -
rxn15364_c0: alpha-D-Glucose 6-phosphate ketol-isomerase | 6-O-phosphonato-alpha-D-glucopyranose <=> 6-O-phosphonato-beta-D-fructofuranose | cytosol | 5.3.1.9 | CP048627_1_2118 | -
rxn15065_c0: UTP:D-fructose-6-phosphate 1-phosphotransferase | UTP + 6-O-phosphonato-beta-D-fructofuranose => H+ + UDP + 1,6-di-O-phosphonato-beta-D-fructofuranose | cytosol | 2.7.1.11 | CP048627_1_2448 or CP048627_1_438 | -
rxn15066_c0: ITP:D-fructose-6-phosphate 1-phosphotransferase | ITP + 6-O-phosphonato-beta-D-fructofuranose => H+ + IDP + 1,6-di-O-phosphonato-beta-D-fructofuranose | cytosol | 2.7.1.11 | CP048627_1_2448 or CP048627_1_438 | -
rxn15493_c0: ATP:D-fructose-6-phosphate 1-phosphotransferase | ATP + 6-O-phosphonato-beta-D-fructofuranose => H+ + ADP + 1,6-di-O-phosphonato-beta-D-fructofuranose | cytosol | 2.7.1.11 | CP048627_1_2448 or CP048627_1_438 | -
rxn15059_c0: ITP:D-glucose 6-phosphotransferase | beta-D-Glucose + ITP => H+ + IDP + beta-D-Glucose 6-phosphate | cytosol | 2.7.1.1, 2.7.1.2 | - | -
rxn15084_c0: ITP:D-fructose 6-phosphotransferase | ITP + D-Fructose => H+ + IDP + 6-O-phosphonato-beta-D-fructofuranose | cytosol | 2.7.1.1, 2.7.1.2 | - | -
rxn15175_c0: ITP:D-mannose 6-phosphotransferase | ITP + ALPHA-D-MANNOSE => H+ + IDP + D-mannose-6-phosphate | cytosol | 2.7.1.1, 2.7.1.2 | - | -
rxn15176_c0: ITP:D-mannose 6-phosphotransferase | ITP + beta-D-Mannose => H+ + IDP + D-mannose-6-phosphate | cytosol | 2.7.1.1, 2.7.1.2 | - | -
rxn15287_c0: ITP:D-glucosamine 6-phosphotransferase | ITP + beta-D-Glucosamine => H+ + IDP + D-Glucosamine phosphate | cytosol | 2.7.1.1, 2.7.1.2 | - | -
rxn00459_c0: 2-phospho-D-glycerate hydro-lyase (phosphoenolpyruvate-forming) | 2-Phospho-D-glycerate <=> H2O + Phosphoenolpyruvate | cytosol | 4.2.1.11 | CP048627_1_1185 | -
rxn00148_c0: ATP:pyruvate 2-O-phosphotransferase | H+ + ADP + Phosphoenolpyruvate => Pyruvate + ATP | cytosol | 2.7.1.40 | CP048627_1_1184 | -
rxn00304_c0: GTP:pyruvate 2-O-phosphotransferase | H+ + Phosphoenolpyruvate + GDP => Pyruvate + GTP | cytosol | 2.7.1.40 | CP048627_1_1184 | -
rxn00460_c0: UTP:pyruvate 2-O-phosphotransferase | H+ + UDP + Phosphoenolpyruvate => Pyruvate + UTP | cytosol | 2.7.1.40 | CP048627_1_1184 | -
rxn01347_c0: UTP:Sedoheptulose 7-phosphate 1-phosphotransferase | UTP + Sedoheptulose7-phosphate => H+ + UDP + Sedoheptulose 1,7-bisphosphate | cytosol | 2.7.1.11 | CP048627_1_2448 or CP048627_1_438 | -
rxn02316_c0: UTP:D-Tagatose 6-phosphate 1-phosphotransferase | UTP + D-Tagatose 6-phosphate => H+ + UDP + D-Tagatose 1,6-biphosphate | cytosol | 2.7.1.11 | CP048627_1_2448 or CP048627_1_438 | -
rxn00840_c0: dATP:pyruvate 2-O-phosphotransferase | H+ + Phosphoenolpyruvate + dADP => Pyruvate + dATP | cytosol | 2.7.1.40 | CP048627_1_1184 | -
rxn00841_c0: dATP:D-glucose 6-phosphotransferase | D-Glucose + dATP => H+ + D-glucose-6-phosphate + dADP | cytosol | 2.7.1.1, 2.7.1.2 | - | -
rxn00842_c0: dATP:D-fructose 6-phosphotransferase | D-Fructose + dATP => H+ + D-fructose-6-phosphate + dADP | cytosol | 2.7.1.1, 2.7.1.2 | - | -
rxn00978_c0: dATP:D-mannose 6-phosphotransferase | dATP + D-Mannose => H+ + D-mannose-6-phosphate + dADP | cytosol | 2.7.1.1, 2.7.1.2 | - | -
rxn01443_c0: dATP:D-glucosamine 6-phosphotransferase | dATP + GLUM => H+ + D-Glucosamine phosphate + dADP | cytosol | 2.7.1.1, 2.7.1.2 | - | -
rxn02044_c0: dATP:D-hexose 6-phosphotransferase | dATP + D-Hexose => dADP + D-Hexose 6-phosphate | cytosol | 2.7.1.1, 2.7.1.2 | - | -
rxn02060_c0: dATP:D-hexose 6-phosphotransferase | Sorbitol + dATP => H+ + dADP + Sorbitol 6-phosphate | cytosol | 2.7.1.1, 2.7.1.2 | - | -
rxn15148_c0: dATP:D-glucose 6-phosphotransferase | dATP + ALPHA-D-GLUCOSE => H+ + dADP + 6-O-phosphonato-alpha-D-glucopyranose | cytosol | 2.7.1.1, 2.7.1.2 | - | -
rxn15149_c0: dATP:D-glucose 6-phosphotransferase | beta-D-Glucose + dATP => H+ + dADP + beta-D-Glucose 6-phosphate | cytosol | 2.7.1.1, 2.7.1.2 | - | -
rxn15150_c0: dATP:D-fructose 6-phosphotransferase | D-Fructose + dATP => H+ + dADP + 6-O-phosphonato-beta-D-fructofuranose | cytosol | 2.7.1.1, 2.7.1.2 | - | -
rxn15180_c0: dATP:D-mannose 6-phosphotransferase | dATP + ALPHA-D-MANNOSE => H+ + D-mannose-6-phosphate + dADP | cytosol | 2.7.1.1, 2.7.1.2 | - | -
rxn15181_c0: dATP:D-mannose 6-phosphotransferase | dATP + beta-D-Mannose => H+ + D-mannose-6-phosphate + dADP | cytosol | 2.7.1.1, 2.7.1.2 | - | -
rxn15288_c0: dATP:D-glucosamine 6-phosphotransferase | dATP + beta-D-Glucosamine => H+ + D-Glucosamine phosphate + dADP | cytosol | 2.7.1.1, 2.7.1.2 | - | -
rxn01354_c0: dGTP:pyruvate 2-O-phosphotransferase | H+ + Phosphoenolpyruvate + dGDP => Pyruvate + dGTP | cytosol | 2.7.1.40 | CP048627_1_1184 | -
rxn01667_c0: NTP:pyruvate O2-phosphotransferase | H+ + Phosphoenolpyruvate + NDP => Pyruvate + NTP | cytosol | 2.7.1.40 | CP048627_1_1184 | -
rxn00547_c0: ATP:D-fructose 6-phosphotransferase | ATP + D-Fructose => H+ + ADP + D-fructose-6-phosphate | cytosol | 2.7.1.1, 2.7.1.2 | - | -
rxn00975_c0: ATP:D-mannose 6-phosphotransferase | ATP + D-Mannose => H+ + ADP + D-mannose-6-phosphate | cytosol | 2.7.1.1, 2.7.1.2 | - | -
rxn01169_c0: ATP:beta-D-glucose 6-phosphotransferase | beta-D-Glucose + ATP => H+ + ADP + beta-D-Glucose 6-phosphate | cytosol | 2.7.1.1, 2.7.1.2 | - | -
rxn01343_c0: ATP:Sedoheptulose 7-phosphate 1-phosphotransferase | ATP + Sedoheptulose7-phosphate => H+ + ADP + Sedoheptulose 1,7-bisphosphate | cytosol | 2.7.1.11 | CP048627_1_2448 or CP048627_1_438 | -
rxn01439_c0: ATP:D-glucosamine 6-phosphotransferase | ATP + GLUM => H+ + ADP + D-Glucosamine phosphate | cytosol | 2.7.1.1, 2.7.1.2 | - | -
rxn02042_c0: ATP:D-hexose 6-phosphotransferase | ATP + D-Hexose => ADP + D-Hexose 6-phosphate | cytosol | 2.7.1.1, 2.7.1.2 | - | -
rxn02057_c0: ATP:D-hexose 6-phosphotransferase | ATP + Sorbitol => H+ + ADP + Sorbitol 6-phosphate | cytosol | 2.7.1.1, 2.7.1.2 | - | -
rxn02314_c0: ATP:D-tagatose-6-phosphate 1-phosphotransferase | ATP + D-Tagatose 6-phosphate => H+ + ADP + D-Tagatose 1,6-biphosphate | cytosol | 2.7.1.11 | CP048627_1_2448 or CP048627_1_438 | -
rxn02936_c0: 3-Phospho-D-erythronate hydro-lyase | 3-Phospho-D-erythronate <=> H2O + Phosphoenol-4-deoxy-3-tetrulosonate | cytosol | 4.2.1.11 | CP048627_1_1185 | -
rxn15081_c0: ATP:D-fructose 6-phosphotransferase | ATP + D-Fructose => H+ + ADP + 6-O-phosphonato-beta-D-fructofuranose | cytosol | 2.7.1.1, 2.7.1.2 | - | -
rxn15173_c0: ATP:D-mannose 6-phosphotransferase | ATP + ALPHA-D-MANNOSE => H+ + ADP + D-mannose-6-phosphate | cytosol | 2.7.1.1, 2.7.1.2 | - | -
rxn15174_c0: ATP:D-mannose 6-phosphotransferase | ATP + beta-D-Mannose => H+ + ADP + D-mannose-6-phosphate | cytosol | 2.7.1.1, 2.7.1.2 | - | -
rxn15249_c0: ATP:alpha-D-glucose 6-phosphotransferase | ATP + ALPHA-D-GLUCOSE => H+ + ADP + 6-O-phosphonato-alpha-D-glucopyranose | cytosol | 2.7.1.1, 2.7.1.2 | - | -
rxn15284_c0: ATP:D-glucosamine 6-phosphotransferase | ATP + beta-D-Glucosamine => H+ + ADP + D-Glucosamine phosphate | cytosol | 2.7.1.1, 2.7.1.2 | - | -
rxn15435_c0: ATP:D-fructose 6-phosphotransferase | ATP + FRUCTOSE => H+ + ADP + 6-O-phosphonato-beta-D-fructofuranose | cytosol | 2.7.1.1, 2.7.1.2 | - | -

Genes: CP048627_1_1184, CP048627_1_1185, CP048627_1_2448, CP048627_1_438, CP048627_1_2118, CP048627_1_1180, CP048627_1_1178, CP048627_1_511, CP048627_1_630, CP048627_1_1179, CP048627_1_1181